AGORA2 Escherichia coli LCT EC52: genome-scale metabolic model of Escherichia coli LCT EC52 (version 2.01)
AGORA2 reconstructs the metabolism of human-associated microbes: drafts from KBase/ModelSEED refined with the DEMETER pipeline (Heinken et al. 2023, PMID 36658342).

The model has 3559 reactions, 3099 metabolites and 1429 genes. Metabolites by compartment: cytosol 1997, extracellular space 551, periplasm 551.

Subsystems (reactions, genes):
- Transport, periplasmatic: 1137, 0
- Exchange/demand reaction: 571, 113
- Glycerophospholipid metabolism: 205, 76
- Drug metabolism: 182, 4
- Fatty acid synthesis: 133, 15
- Nucleotide interconversion: 86, 76
- Arginine and proline metabolism: 47, 76
- Cell wall biosynthesis: 40, 37
- Reactions with no subsystem: 39, 18
- Glycolysis/gluconeogenesis: 37, 67
- Pyruvate metabolism: 34, 78
- Xenobiotics metabolism: 34, 40
- Valine, leucine, and isoleucine metabolism: 31, 40
- Lipopolysaccharide biosynthesis: 31, 34
- Pentose and glucuronate interconversions: 30, 59
- Methionine and cysteine metabolism: 30, 43
- Pentose phosphate pathway: 29, 42
- Folate metabolism: 29, 32
- Ubiquinone and other terpenoid-quinone biosynthesis: 28, 18
- Fructose and mannose metabolism: 28, 62
- Citric acid cycle: 26, 46
- Starch and sucrose metabolism: 26, 28
- Flavonoid, isoflavonoid, and polyphenol metabolism: 23, 21
- Glycine, serine, alanine, and threonine metabolism: 23, 41
- Pyrimidine synthesis: 23, 22
- Fatty acid oxidation: 22, 24
- Lysine metabolism: 21, 25
- Glyoxylate and dicarboxylate metabolism: 20, 41
- Vitamin B12 metabolism: 20, 13
- NAD metabolism: 20, 31
- Terpenoid backbone biosynthesis: 20, 17
- Phenylalanine metabolism: 20, 28
- Biotin metabolism: 19, 12
- Tryptophan metabolism: 18, 29
- Aminosugar metabolism: 18, 34
- Peptide metabolism: 18, 10
- Purine catabolism: 17, 28
- Pyrimidine catabolism: 16, 22
- Propanoate metabolism: 16, 31
- Miscellaneous: 16, 27
- Vitamin B2 metabolism: 16, 23
- Histidine metabolism: 16, 18
- Vitamin B6 metabolism: 15, 22
- Sulfur metabolism: 15, 23
- Thiamine metabolism: 15, 23
- Galactose metabolism: 15, 25
- CoA synthesis: 13, 11
- Purine synthesis: 13, 14
- Sphingolipid metabolism: 13, 8
- Glutathione metabolism: 12, 24
- Glutamate metabolism: 12, 19
- Alanine and aspartate metabolism: 12, 19
- Inositol phosphate metabolism: 11, 10
- Butanoate metabolism: 10, 12
- Tyrosine metabolism: 9, 21
- Heme synthesis: 9, 11
- Ascorbate and aldarate metabolism: 8, 10
- Beta-alanine metabolism: 8, 17
- Urea cycle: 8, 18
- Nucleotide sugar metabolism: 7, 13
- N-glycan degradation: 7, 8
- Bile acid metabolism: 6, 2
- Others: 6, 8
- Methane metabolism: 5, 6
- Plant polysaccharide degradation: 5, 4
- Cholesterol metabolism: 5, 7
- O-glycan degradation: 5, 3
- Unassigned: 5, 8
- Aminobenzoate degradation: 4, 6
- Nucleotide salvage pathway: 4, 6
- Phenylpropanoid biosynthesis: 4, 2
- Squalene and cholesterol synthesis: 4, 7
- Primary amine metabolism: 4, 6
- Geraniol degradation: 4, 11
- Nitrogen metabolism: 4, 4
- Vitamin A metabolism: 4, 13
- Zeatin biosynthesis: 3, 4
- Fluorobenzoate degradation: 3, 1
- Benzoate degradation: 3, 2
- Steroid metabolism: 3, 5
- Tetrahydrobiopterin metabolism: 3, 2
- Fatty acid biosynthesis: 3, 2
- Taurine and hypotaurine metabolism: 3, 7
- ROS detoxification: 3, 10
- Toluene degradation: 2, 3
- Atrazine degradation: 2, 2
- Oxidative phosphorylation: 2, 3
- Biosynthesis of siderophore group nonribosomal peptides: 2, 5
- Diterpenoid biosynthesis: 2, 1
- tRNA Charging: 2, 3
- Bile acid synthesis: 2, 11
- Histone phosphorylation: 2, 5
- Limonene and pinene degradation: 2, 3
- Naphthalene degradation: 2, 5
- CoA catabolism: 2, 3
- Isoquinoline alkaloid biosynthesis: 2, 2
- Selenoamino acid metabolism: 2, 6
- Carbon fixation pathways in prokaryotes: 1, 5
- Glycine, serine and threonine metabolism: 1, 1
- Ether lipid metabolism: 1, 1
- Transport, extracellular: 1, 0
- C5-branched dibasic acid metabolism: 1, 2
- Nicotine degradation: 1, 1
- Heparan sulfate degradation: 1, 1
- Glycosphingolipid metabolism: 1, 2
- Arachidonic acid metabolism: 1, 2
- D-Arginine and D-ornithine metabolism: 1, 2
- Cyanoamino acid metabolism: 1, 2
- Lipoate metabolism: 1, 2
- Carbon fixation in photosynthetic organisms: 1, 1